One subsystem of 2702.104 (emmamglass/Gardnerella_Pangenome), a genome-scale metabolic model of Gardnerella vaginalis: 15 reactions and 11 genes.
The model file names no subsystems; reactions are grouped by the subsystem or pathway that their identifiers have in BiGG, VMH, KEGG or MetaCyc, so a group may be only a fragment of its pathway.
Gene identifiers with a prefix, such as bac:BamMC406_5161, appear to be sequence matches in KEGG and can belong to other species.

- O2 + gamma-L-Glutamylputrescine + H2O → gamma-glutamyl-gamma-butyraldehyde + NH3 + H2O2 in the cytosol. rxn05124 (EC 1.4.3.-, 1.4.3.M3), encoded by bac:BamMC406_5161.
- trans-4-Hydroxy-L-proline + NAD ⇌ 3-Hydroxy-L-1-pyrroline-5-carboxylate + NADH + 2 H+ in the cytosol. HPROa (EC 1.5.1.2), encoded by gvg:HMPREF0421_20704.
- NADP + trans-4-Hydroxy-L-proline ⇌ NADPH + 2 H+ + 3-Hydroxy-L-1-pyrroline-5-carboxylate in the cytosol. L-hydroxyproline dehydrogenase (NADP) (EC 1.5.1.2), encoded by gvg:HMPREF0421_20704.
- 4-Guanidinobutanamide + H2O → 4-Guanidinobutanoate + NH3 in the cytosol. 4-Guanidinobutanamide amidohydrolase (EC 3.5.1.4), encoded by lagg:B0E33_10030.
- (2S,4R)-2-amino-4-hydroxypentanedioate + 2-Oxoglutarate ⇌ (2R)-2-hydroxy-4-oxopentanedioate + L-Glutamate in the cytosol. L-erythro-4-Hydroxyglutamate:2-oxoglutarate aminotransferase (EC 2.6.1.1, 2.6.1.23), encoded by gvh:HMPREF9231_1230.
- Acetyl-CoA + L-Glutamate → N-Acetyl-L-glutamate + CoA + H+ in the cytosol. Amino-Acid N-Acetyltransferase (EC 2.3.1.1), encoded by cig:E7741_00380.
- ATP + L-Glutamate ⇌ L-Glutamyl 5-phosphate + ADP in the cytosol. ATP-L-glutamate 5-phosphotransferase (EC 2.7.2.11), encoded by gvh:HMPREF9231_1231.
- L-Arginine + H2O ⇌ Ornithine + Urea in the cytosol. L-Arginine amidinohydrolase (EC 3.5.3.1), no gene assigned.
- Ornithine + H+ → Putrescine + CO2 in the cytosol. Ornithine Decarboxylase (EC 4.1.1.17), encoded by nsh:GXM_10276.
- Acetyl-CoA + Putrescine → N-Acetylputrescine + CoA + H+ in the cytosol. Acetyl-Coa:Putrescine N-Acetyltransferase (EC 2.3.1.57), encoded by frf:LO80_03075.
- Ornithine → L-Proline + NH3 in the cytosol. L-Ornithine Ammonia-Lyase (Cyclizing; L-Proline-Forming) (EC 4.3.1.12), encoded by car:cauri_1343.
- NADP + L-Proline ⇌ NADPH + 1-Pyrroline-5-carboxylate + 2 H+ in the cytosol. 1-pyrroline-5-carboxylate reductase (EC 1.5.1.2), encoded by gvg:HMPREF0421_20704.
- NAD + L-Proline ⇌ NADH + 2 H+ + 1-Pyrroline-5-carboxylate in the cytosol. 1-pyrroline-5-carboxylate reductase (EC 1.5.1.2), encoded by gvg:HMPREF0421_20704.
- L-Proline → D-Proline in the cytosol. Proline Racemase (EC 5.1.1.4), encoded by hdi:HDIA_0807.
- L-Proline → H2O in the cytosol. rxn05776 (EC 3.4.11.5), encoded by rsa:RSal33209_1811.

Subsystem: Arginine and proline metabolism